One subsystem of ZS_bin_9_pep (JianfengLiu1/Biohydrogen_GEMs_iMeta), a genome-scale metabolic model of an organism or community that the file does not name: 6 reactions and 4 genes.
The model file names no subsystems; reactions are grouped by the subsystem or pathway that their identifiers have in BiGG, VMH, KEGG or MetaCyc, so a group may be only a fragment of its pathway.

1. Fumarase, EC 4.2.1.2
   Fumarate + H2O ⇌ L-Malate  (cytosol)
   Genes: ZS_bin_9_GM000415
   Rhea 12460, 12461; KEGG R01082; MetaNetX MNXR99705

2. Citrate synthase, EC 2.3.3.1, 2.3.3.16, 2.3.3.3
   Acetyl-CoA + H2O + Oxaloacetate → Citrate + CoA + H+  (cytosol)
   Rhea http://identifiers.org/rhea/16845,http://identifiers.org/rhea/16846,http://identifiers.org/rhea/16847,http://identifiers.org/rhea/16848

3. Aconitate hydratase, EC 4.2.1.3
   Citrate ⇌ Isocitrate  (cytosol)
   Rhea http://identifiers.org/rhea/10336,http://identifiers.org/rhea/10337,http://identifiers.org/rhea/10338,http://identifiers.org/rhea/10339

4. Isocitrate dehydrogenase (NADP), EC 1.1.1.42
   Isocitrate + NADP+ ⇌ 2-Oxoglutarate + CO2 + NADPH  (cytosol)
   Rhea http://identifiers.org/rhea/19629,http://identifiers.org/rhea/19630,http://identifiers.org/rhea/19631,http://identifiers.org/rhea/19632

5. 2-Oxogluterate dehydrogenase, EC 1.2.1.52, 1.2.4.2, 1.8.1.4, 2.3.1.61
   2-Oxoglutarate + CoA + NAD+ → CO2 + NADH + Succinyl-CoA  (cytosol)
   Genes: ZS_bin_9_GM001660
   Rhea 27786, 27787; KEGG R08549; MetaNetX MNXR95655

6. MNXR84838
   2-Oxoglutarate + CoA + 2 Oxidized ferredoxin → CO2 + 2 Reduced ferredoxin + H+ + Succinyl-CoA  (cytosol)
   Genes: ZS_bin_9_GM001394 and ZS_bin_9_GM001395

Subsystem: Citric Acid Cycle